De Novo Triacylglycerol Biosynthesis TG(15:0/18:3(6Z,9Z,12Z)/18:3(6Z,9Z,12Z)) (SMP0088924, PW089943)

Organism: Rattus norvegicus
Category: Metabolic

Description
A triglyceride (TG, triacylglycerol, TAG, or triacylglyceride) is an ester derived from glycerol and three fatty acids. Triglycerides are the main constituents of body fat in humans and other animals, as well as vegetable fat. They are also present in the blood to enable the bidirectional transference of adipose fat and blood glucose from the liver, and are a major component of human skin oils (Wikipedia). De novo biosynthesis of triglycerides is also known as the phosphatidic acid pathway, and it is mainly associated with the liver and adipose tissue. All membrane-localized enzymes are coloured dark green in the image. First, dihydroxyacetone phosphate (or glycerone phosphate) from glycolysis is used by the cytosolic enzyme glycerol-3-phosphate dehydrogenase [NAD(+)] to synthesize sn-glycerol 3-phosphate. Second, the mitochondrial outer membrane enzyme glycerol-3-phosphate acyltransferase esterifies an acyl-group to the sn-1 position of sn-glycerol 3-phosphate to form 1-acyl-sn-glycerol 3-phosphate (lysophosphatidic acid or LPA). The next three steps are localized to the endoplasmic reticulum membrane. The enzyme 1-acyl-sn-glycerol-3-phosphate acyltransferase converts LPA into phosphatidic acid (1,2-diacyl-sn-glycerol 3-phosphate) by esterifying an acyl-group to the sn-2 position of the glycerol backbone. Next, magnesium-dependent phosphatidate phosphatase catalyzes the conversion of phosphatidic acid into diacylglycerol. Last, the enzyme diacylglycerol O-acyltransferase synthesizes triacylglycerol from diacylglycerol and a fatty acyl-CoA.

Proteins
Glycerol-3-phosphate dehydrogenase [NAD(+)] (Gpd1l, D3ZAP9); Glycerol-3-phosphate acyltransferase 2, mitochondrial (Gpat2, D3ZI76); 1-acylglycerol-3-phosphate O-acyltransferase 1; Lipin 2; Diacylglycerol O-acyltransferase 1 (Dgat1, Q9ERM3)

Metabolites
Coenzyme A; DG(15:0/18:3(6Z,9Z,12Z)/0:0); Dihydroxyacetone phosphate; Glycerol 3-phosphate; Hydrogen Ion; LPA(15:0/0:0); NAD; NADH; PA(15:0/18:3(6Z,9Z,12Z)); Pentadecanoyl-CoA; Phosphate; TG(15:0/18:3(6Z,9Z,12Z)/18:3(6Z,9Z,12Z)); Water; gamma-Linolenoyl-CoA

Steps
1. NADH + Dihydroxyacetone phosphate + Hydrogen Ion => NAD + Glycerol 3-phosphate; catalyst: Glycerol-3-phosphate dehydrogenase [NAD(+)], cytoplasmic (Gpd1l)
2. Pentadecanoyl-CoA + Glycerol 3-phosphate => Coenzyme A + LPA(15:0/0:0); catalyst: Glycerol-3-phosphate acyltransferase 2, mitochondrial (Gpat2)
3. Transport: LPA(15:0/0:0) [Mitochondrial Outer Membrane] => LPA(15:0/0:0) [Endoplasmic Reticulum Membrane]
4. LPA(15:0/0:0) + gamma-Linolenoyl-CoA => Coenzyme A + PA(15:0/18:3(6Z,9Z,12Z)); catalyst: 1-acylglycerol-3-phosphate O-acyltransferase 1
5. PA(15:0/18:3(6Z,9Z,12Z)) + Water => DG(15:0/18:3(6Z,9Z,12Z)/0:0) + Phosphate; catalyst: Lipin 2
6. DG(15:0/18:3(6Z,9Z,12Z)/0:0) + gamma-Linolenoyl-CoA => Coenzyme A + TG(15:0/18:3(6Z,9Z,12Z)/18:3(6Z,9Z,12Z)); catalyst: Diacylglycerol O-acyltransferase (Dgat1)

Linked pathways
Glycolysis via Dihydroxyacetone phosphate